Cardiolipin Biosynthesis CL(a-13:0/a-21:0/a-15:0/i-21:0)[rac] (SMP0548227)

Organism: Bos taurus
Category: Metabolite Pathway / Metabolic
Propagated by homology from SMP0369387

Description:
Cardiolipin (CL) is an important component of the inner mitochondrial membrane where it constitutes about 20% of the total lipid composition. It is essential for the optimal function of numerous enzymes that are involved in mitochondrial energy metabolism (Wikipedia). Cardiolipin biosynthesis occurs mainly in the mitochondria, but there also exists an alternative synthesis route for CDP-diacylglycerol that takes place in the endoplasmic reticulum. This second route may supplement this pathway. All membrane-localized enzymes are coloured dark green in the image. First, dihydroxyacetone phosphate (or glycerone phosphate) from glycolysis is used by the cytosolic enzyme glycerol-3-phosphate dehydrogenase [NAD(+)] to synthesize sn-glycerol 3-phosphate. Second, the mitochondrial outer membrane enzyme glycerol-3-phosphate acyltransferase esterifies an acyl-group to the sn-1 position of sn-glycerol 3-phosphate to form 1-acyl-sn-glycerol 3-phosphate (lysophosphatidic acid or LPA). Third, the enzyme 1-acyl-sn-glycerol-3-phosphate acyltransferase converts LPA into phosphatidic acid (PA or 1,2-diacyl-sn-glycerol 3-phosphate) by esterifying an acyl-group to the sn-2 position of the glycerol backbone. PA is then transferred to the inner mitochondrial membrane to continue cardiolipin synthesis. Fourth, magnesium-dependent phosphatidate cytidylyltransferase catalyzes the conversion of PA into CDP-diacylglycerol. Fifth, CDP-diacylglycerol--glycerol-3-phosphate 3-phosphatidyltransferase synthesizes phosphatidylglycerophosphate (PGP). Sixth, phosphatidylglycerophosphatase and protein-tyrosine phosphatase dephosphorylates PGP to form phosphatidylglycerol (PG). Last, cardiolipin synthase catalyzes the synthesis of cardiolipin by transferring a phosphatidyl group from a second CDP-diacylglycerol to PG. It requires a divalent metal cation cofactor.

Proteins:
Glycerol-3-phosphate dehydrogenase [NAD(+)], cytoplasmic (GPD1, Q5EA88); Glycerol-3-phosphate dehydrogenase [NAD(+)], cytoplasmic (GPD1, Q2HJE6); Phosphatidate cytidylyltransferase 2 (CDS2, A0JNC1); CDP-diacylglycerol--glycerol-3-phosphate 3-phosphatidyltransferase, mitochondrial (PGS1, Q2KJ28); Glycerol-3-phosphate acyltransferase; 1-Acyl-sn-glycerol-3-phosphate acyltransferase epsilon; Phosphatidylglycerophosphatase and protein-tyrosine phosphatase 1; Cardiolipin synthase

Genes in the diagram:
GPAM, AGPAT4, PTPMT1, CRLS1

Metabolites:
Anteisoheneicosanoyl-CoA; Anteisotridecanoyl-CoA; CDP-DG(a-13:0/a-21:0); CDP-DG(a-15:0/i-21:0); Coenzyme A; Cytidine monophosphate; Cytidine triphosphate; Dihydroxyacetone phosphate; Glycerol 3-phosphate; Hydrogen Ion; LysoPA(a-13:0/0:0); NAD; NADH; PA(a-13:0/a-21:0); PG(16:0/16:0); PGP(a-13:0/a-21:0); Phosphate; Pyrophosphate; Water

Reactions among these elements:
1. Dihydroxyacetone phosphate + NADH => Glycerol 3-phosphate + NAD; enzyme: Glycerol-3-phosphate dehydrogenase [NAD(+)], cytoplasmic (GPD1)
2. Anteisotridecanoyl-CoA + Glycerol 3-phosphate => Coenzyme A + LysoPA(a-13:0/0:0); enzyme: Glycerol-3-phosphate acyltransferase
3. LysoPA(a-13:0/0:0) + Anteisoheneicosanoyl-CoA => PA(a-13:0/a-21:0) + Coenzyme A; enzyme: 1-Acyl-sn-glycerol-3-phosphate acyltransferase epsilon
4. Cytidine triphosphate + PA(a-13:0/a-21:0) => Pyrophosphate + CDP-DG(a-13:0/a-21:0); enzyme: Phosphatidate cytidylyltransferase 2
5. CDP-DG(a-13:0/a-21:0) + Glycerol 3-phosphate => PGP(a-13:0/a-21:0) + Cytidine monophosphate; enzyme: CDP-diacylglycerol--glycerol-3-phosphate 3-phosphatidyltransferase, mitochondrial

References:
PMID 16305752, PMID 16276094, PMID 19393038